One subsystem of Path2Models BMID000000142372, a genome-scale metabolic model of Staphylococcus aureus 08BA02176: 15 reactions and 10 genes.
The model assigns no subsystems; reactions are grouped by the KEGG pathway of their KEGG reaction, so a group may be only a fragment of its pathway. Arrows are two-way because the pipeline did not curate directions.

1. Biotinyl-5'-AMP:apo-[carboxylase] ligase (AMP-forming), EC 6.3.4.10, 6.3.4.11, 6.3.4.15, 6.3.4.9
   H(+) + AMP + Holo-[carboxylase] <-> biotinyl-5'-AMP + Apo-[carboxylase]  (intracellular)
   Genes: C248_1496

2. biotin:CoA ligase (AMP-forming), EC 6.2.1.11, 6.3.4.10, 6.3.4.11, 6.3.4.15, 6.3.4.9
   H(+) + ATP + biotin <-> diphosphate(3-) + biotinyl-5'-AMP  (intracellular)
   Genes: C248_1496

3. dethiobiotin:sulfur sulfurtransferase, EC 2.8.1.6
   2 H(+) + dethiobiotin(1-) + 2 S-adenosyl-L-methionine + 2 e(-) + a sulfur acceptor <-> biotin + 2 5'-deoxyadenosine + 2 L-methionine zwitterion  (intracellular)
   Genes: C248_2473

4. 7,8-Diaminononanoate:carbon-dioxide cyclo-ligase, EC 6.3.3.3
   3 H(+) + dethiobiotin(1-) + ADP + phosphate <-> 7,8-diaminononanoate cation + CO(2) + ATP  (intracellular)
   Genes: C248_2475

5. 6-Carboxyhexanoyl-CoA:L-alanine C-carboxyhexanoyltransferase (decarboxylating), EC 2.3.1.47
   H(+) + L-alanine zwitterion + pimeloyl-CoA(5-) <-> 8-amino-7-oxononanoic acid zwitterion + CoA + CO(2)  (intracellular)
   Genes: C248_2472

6. S-Adenosyl-L-methionine:8-amino-7-oxononanoate aminotransferase, EC 2.6.1.62
   8-amino-7-oxononanoic acid zwitterion + S-adenosyl-L-methionine <-> 7,8-diaminononanoate cation + S-adenosyl-4-methylthio-2-oxobutanoate  (intracellular)
   Genes: C248_2474

7. RXN-11484.c, EC 2.3.1.47
   8-amino-7-oxononanoic acid zwitterion + CO(2) + holo-[acyl-carrier protein] <-> Pimelyl-[acyl-carrier protein] + L-alanine zwitterion  (intracellular)
   Genes: C248_2472

8. glutaryl-[acp]-methyl-ester:malonyl-[acyl-carrier protein] C-acyltransferase (decarboxylating), EC 2.3.1.179, 2.3.1.41
   CO(2) + holo-[acyl-carrier protein] + 3-Ketopimeloyl-[acp] methyl ester <-> carboxyacetyl-[acyl-carrier protein] + Glutaryl-[acp] methyl ester  (intracellular)
   Genes: C248_1007

9. glutaryl-[acp]-methyl-ester:NADP+ oxidoreductase, EC 1.3.1.10
   H(+) + NADPH + Enoylglutaryl-[acp] methyl ester <-> NADP(+) + Glutaryl-[acp] methyl ester  (intracellular)
   Genes: C248_1034

10. 3-hydroxyglutaryl-[acp]-methyl-ester:NADP+ oxidoreductase, EC 1.1.1.100
   H(+) + NADPH + 3-Ketoglutaryl-[acp] methyl ester <-> NADP(+) + 3-Hydroxyglutaryl-[acp] methyl ester  (intracellular)
   Genes: C248_1261 or C248_1313

11. 3-hydroxyglutaryl-[acp]-methyl-ester hydro-lyase, EC 4.2.1.59
   H2O + Enoylglutaryl-[acp] methyl ester <-> 3-Hydroxyglutaryl-[acp] methyl ester  (intracellular)
   Genes: C248_2113

12. 3-hydroxypimeloyl-[acp]-methyl-ester:NADP+ oxidoreductase, EC 1.1.1.100
   H(+) + NADPH + 3-Ketopimeloyl-[acp] methyl ester <-> NADP(+) + 3-Hydroxypimeloyl-[acp] methyl ester  (intracellular)
   Genes: C248_1261 or C248_1313

13. 3-hydroxypimeloyl-[acp]-methyl-ester hydro-lyase, EC 4.2.1.59
   H2O + Enoylpimeloyl-[acp] methyl ester <-> 3-Hydroxypimeloyl-[acp] methyl ester  (intracellular)
   Genes: C248_2113

14. pimelyl-[acyl-carrier protein]-methyl-ester:NADP+ oxidoreductase, EC 1.3.1.10
   H(+) + NADPH + Enoylpimeloyl-[acp] methyl ester <-> Pimelyl-[acyl-carrier protein] methyl ester + NADP(+)  (intracellular)
   Genes: C248_1034

15. malonyl-[acyl-carrier protein]-methyl-ester:malonyl-[acyl-carrier protein] C-acyltransferase, EC 2.3.1.179, 2.3.1.41
   CO(2) + holo-[acyl-carrier protein] + 3-Ketoglutaryl-[acp] methyl ester <-> carboxyacetyl-[acyl-carrier protein] + Malonyl-[acp] methyl ester  (intracellular)
   Genes: C248_1007

Genes: C248_1496, C248_2473, C248_2475, C248_2474, C248_2472, C248_1261, C248_1313, C248_2113, C248_1034, C248_1007

Subsystem: Biotin metabolism